SRR9205772.asm1 (Gibbons-Lab/2021_microbiome_course_data): Glutamate metabolism
Organism: an organism or community that the file does not name
8 reactions and 15 genes.
The model file names no subsystems; reactions are grouped by the subsystem or pathway that their identifiers have in BiGG, VMH, KEGG or MetaCyc, so a group may be only a fragment of its pathway.

- L-Glutamine + H2O → L-Glutamate + Ammonium in the periplasm. Glutaminase (EC 1.4.1.13, 1.4.7.1, 3.5.1.2, 3.5.1.38, 4.3.3.6, 6.3.4.2, 6.3.5.2, 6.3.5.4, 6.3.5.5), encoded by k141_125_9 or k141_65_48.
- ATP + L-Glutamate + Ammonium → ADP + L-Glutamine + H+ + Phosphate in the cytosol. Glutamine synthetase (EC 6.3.1.2), encoded by k141_98_114.
- L-Glutamine + H2O → L-Glutamate + Ammonium in the cytosol. Glutaminase (EC 1.4.1.13, 1.4.7.1, 3.5.1.2, 3.5.1.38, 4.3.3.6, 6.3.4.2, 6.3.5.2, 6.3.5.4, 6.3.5.5), encoded by k141_104_114 or k141_125_9 or k141_55_39 or k141_65_54 or k141_65_74 or k141_65_75 or k141_85_21.
- L-Glutamate + H+ → 4-Aminobutanoate + CO2 in the cytosol. Glutamate Decarboxylase (EC 4.1.1.15), encoded by k141_34_83 or k141_55_38.
- L-Glutamate + H2O + NAD+ ⇌ 2-Oxoglutarate + H+ + NADH + Ammonium in the cytosol. Glutamate dehydrogenase  NAD (EC 1.4.1.2, 1.4.1.3, 1.4.1.4), encoded by k141_70_12.
- L-Glutamate + H2O + NADP+ ⇌ 2-Oxoglutarate + H+ + NADPH + Ammonium in the cytosol. Glutamate dehydrogenase (NADP) (EC 1.4.1.13, 1.4.1.3, 1.4.1.4), encoded by k141_70_12 or (k141_104_114 and k141_65_72).
- 2-Oxoglutarate + L-Glutamine + H+ + NADH → 2 L-Glutamate + NAD+ in the cytosol. Glutamate synthase  NADH2 (EC 1.4.1.14), encoded by k141_102_100 or k141_104_114 or k141_65_72 or (k141_65_71 and k141_65_72).
- 2-Oxoglutarate + L-Glutamine + H+ + NADPH → 2 L-Glutamate + NADP+ in the cytosol. Glutamate synthase (NADPH) (EC 1.4.1.13), encoded by k141_102_100 or k141_104_114 or k141_65_72 or (k141_104_114 and k141_65_72) or (k141_65_71 and k141_65_72).